Tetrahydrobiopterin metabolism in Clostridium sp DL VIII
Subsystem of AGORA2 Clostridium sp DL VIII, a genome-scale metabolic model of Clostridium sp DL VIII, version 2.01. It holds 3 reactions and 3 genes.

- 6,7-dihydrobiopterin + H+ + NADH → NAD+ + 5,6,7,8-tetrahydrobiopterin in the cytosol. 6, 7-Dihydropteridine Reductase (EC 1.5.1.34), encoded by CDLVIII_RS03310 or CDLVIII_RS22525.
- GTP + H2O → 7,8-dihydroneopterin 3-triphosphate(4-) + Formate + H+ in the cytosol. GTP Cyclohydrolase I (EC 3.5.4.16), encoded by CDLVIII_RS17030.
- 6,7-dihydrobiopterin + H+ + NADPH → NADP+ + 5,6,7,8-tetrahydrobiopterin in the cytosol. NADPH:6, 7-Dihydropteridine Oxidoreductase Ec:1.5.1.34, encoded by CDLVIII_RS22525 or CDLVIII_RS03310.

Genes: CDLVIII_RS03310, CDLVIII_RS22525, CDLVIII_RS17030